Inorganic Ion Transport and Metabolism in an organism or community that the file does not name
Subsystem of bin11.mdl (vicru93/Community-scale-metabolic-modelling-in-AD), a genome-scale metabolic model of an organism or community that the file does not name. It holds 13 reactions and 23 genes.
The model file names no subsystems; reactions are grouped by the subsystem or pathway that their identifiers have in BiGG, VMH, KEGG or MetaCyc, so a group may be only a fragment of its pathway.

reaction | equation | compartment | EC | gene rule | PMID
rxn05516_c0: Cadmium-translocating P-type ATPase | H2O [cytosol] + ATP [cytosol] + Cd2+ [cytosol] → ADP [cytosol] + Phosphate [cytosol] + H+ [cytosol] + Cd2+ [extracellular space] | several | 3.6.3.46, 3.6.3.3 | bin11_IDBA_re-assembly_contigs.fa_assembly.RAST.CDS.2697 and bin11_IDBA_re-assembly_contigs.fa_assembly.RAST.CDS.1868 and bin11_IDBA_re-assembly_contigs.fa_assembly.RAST.CDS.2236 and bin11_IDBA_re-assembly_contigs.fa_assembly.RAST.CDS.730 and bin11_IDBA_re-assembly_contigs.fa_assembly.RAST.CDS.2466 | -
rxn08171_c0: arsenate reductase | 2 GSH + H+ + Arsenate ⇌ H2O + Oxidized glutathione + Arsenite | cytosol | - | bin11_IDBA_re-assembly_contigs.fa_assembly.RAST.CDS.1722 and bin11_IDBA_re-assembly_contigs.fa_assembly.RAST.CDS.1722_mRNA | -
rxn05312_c0: Inorganic phosphate transporter | Phosphate [cytosol] + H+ [cytosol] → Phosphate [extracellular space] + H+ [extracellular space] | several | 2.A.20.-.- | bin11_IDBA_re-assembly_contigs.fa_assembly.RAST.CDS.478 and bin11_IDBA_re-assembly_contigs.fa_assembly.RAST.CDS.478_mRNA | -
rxn05209_c0: Proton sodium antiport | H+ [cytosol] + Na+ [extracellular space] ⇌ H+ [extracellular space] + Na+ [cytosol] | several | - | bin11_IDBA_re-assembly_contigs.fa_assembly.RAST.CDS.188_mRNA and bin11_IDBA_re-assembly_contigs.fa_assembly.RAST.CDS.699_mRNA and bin11_IDBA_re-assembly_contigs.fa_assembly.RAST.CDS.222_mRNA and bin11_IDBA_re-assembly_contigs.fa_assembly.RAST.CDS.3115 and bin11_IDBA_re-assembly_contigs.fa_assembly.RAST.CDS.1567 and bin11_IDBA_re-assembly_contigs.fa_assembly.RAST.CDS.3115_mRNA and bin11_IDBA_re-assembly_contigs.fa_assembly.RAST.CDS.188 and bin11_IDBA_re-assembly_contigs.fa_assembly.RAST.CDS.1567_mRNA and bin11_IDBA_re-assembly_contigs.fa_assembly.RAST.CDS.222 and bin11_IDBA_re-assembly_contigs.fa_assembly.RAST.CDS.699 | -
rxn08715_c0: Mercury (Hg+2) ABC transporter (periplasm) | H2O [cytosol] + ATP [cytosol] + Hg2+ [cytosol] → ADP [cytosol] + Phosphate [cytosol] + H+ [cytosol] + Hg2+ [extracellular space] | several | - | bin11_IDBA_re-assembly_contigs.fa_assembly.RAST.CDS.2697 and bin11_IDBA_re-assembly_contigs.fa_assembly.RAST.CDS.1868 and bin11_IDBA_re-assembly_contigs.fa_assembly.RAST.CDS.2236 and bin11_IDBA_re-assembly_contigs.fa_assembly.RAST.CDS.730 and bin11_IDBA_re-assembly_contigs.fa_assembly.RAST.CDS.2466 | -
rxn09388_c0: Zn2+-exporting ATPase | H2O [cytosol] + ATP [cytosol] + Zn2+ [cytosol] ⇌ ADP [cytosol] + Phosphate [cytosol] + Zn2+ [extracellular space] + H+ [cytosol] | several | 3.6.3.5 | bin11_IDBA_re-assembly_contigs.fa_assembly.RAST.CDS.2017 and bin11_IDBA_re-assembly_contigs.fa_assembly.RAST.CDS.2018_mRNA and bin11_IDBA_re-assembly_contigs.fa_assembly.RAST.CDS.2017_mRNA and bin11_IDBA_re-assembly_contigs.fa_assembly.RAST.CDS.2018 | -
rxn05195_c0: ATP phosphohydrolase (ferric-ion-transporting) | H2O [cytosol] + ATP [cytosol] + fe3 [extracellular space] → ADP [cytosol] + Phosphate [cytosol] + H+ [cytosol] + fe3 [cytosol] | several | 3.6.3.30 | - | -
rxn05468_c0: O2 transport via diffusion | O2 [extracellular space] → O2 [cytosol] | several | - | - | -
rxn08502_e0: enterobactin Fe(III) binding (spontaneous) | Enterobactin + fe3 ⇌ Fe-enterochlin | extracellular space | - | - | -
rxn08966_c0: nitrious oxide transport via diffusion (extracellular to periplasm) | Nitrous oxide [cytosol] ⇌ Nitrous oxide [extracellular space] | several | - | - | -
rxn05514_c0: calcium transport in/out via proton antiporter | Ca2+ [extracellular space] + H+ [cytosol] → Ca2+ [cytosol] + H+ [extracellular space] | several | 2.A.19.-.- | - | -
rxn05153_c0: sulfate-transporting ATPase | H2O [cytosol] + ATP [cytosol] + Sulfate [extracellular space] → ADP [cytosol] + Phosphate [cytosol] + Sulfate [cytosol] + H+ [cytosol] | several | 3.6.3.25 | - | -
rxn08233_c0: Chloride/proton antiport | H+ [cytosol] + 2 Cl- [extracellular space] → H+ [extracellular space] + 2 Cl- [cytosol] | several | - | - | -

Genes: bin11_IDBA_re-assembly_contigs.fa_assembly.RAST.CDS.2697, bin11_IDBA_re-assembly_contigs.fa_assembly.RAST.CDS.1868, bin11_IDBA_re-assembly_contigs.fa_assembly.RAST.CDS.2236, bin11_IDBA_re-assembly_contigs.fa_assembly.RAST.CDS.730, bin11_IDBA_re-assembly_contigs.fa_assembly.RAST.CDS.2466, bin11_IDBA_re-assembly_contigs.fa_assembly.RAST.CDS.1722, bin11_IDBA_re-assembly_contigs.fa_assembly.RAST.CDS.1722_mRNA, bin11_IDBA_re-assembly_contigs.fa_assembly.RAST.CDS.478, bin11_IDBA_re-assembly_contigs.fa_assembly.RAST.CDS.478_mRNA, bin11_IDBA_re-assembly_contigs.fa_assembly.RAST.CDS.188_mRNA, bin11_IDBA_re-assembly_contigs.fa_assembly.RAST.CDS.699_mRNA, bin11_IDBA_re-assembly_contigs.fa_assembly.RAST.CDS.222_mRNA, bin11_IDBA_re-assembly_contigs.fa_assembly.RAST.CDS.3115, bin11_IDBA_re-assembly_contigs.fa_assembly.RAST.CDS.1567, bin11_IDBA_re-assembly_contigs.fa_assembly.RAST.CDS.3115_mRNA, bin11_IDBA_re-assembly_contigs.fa_assembly.RAST.CDS.188, bin11_IDBA_re-assembly_contigs.fa_assembly.RAST.CDS.1567_mRNA, bin11_IDBA_re-assembly_contigs.fa_assembly.RAST.CDS.222, bin11_IDBA_re-assembly_contigs.fa_assembly.RAST.CDS.699, bin11_IDBA_re-assembly_contigs.fa_assembly.RAST.CDS.2017, bin11_IDBA_re-assembly_contigs.fa_assembly.RAST.CDS.2018_mRNA, bin11_IDBA_re-assembly_contigs.fa_assembly.RAST.CDS.2017_mRNA, bin11_IDBA_re-assembly_contigs.fa_assembly.RAST.CDS.2018